One subsystem of 1227363.6 (emmamglass/ProbioticsAndWomensHealth), a genome-scale metabolic model of Ligilactobacillus saerimneri 30a: 3 reactions and 1 gene.
The model file names no subsystems; reactions are grouped by the subsystem or pathway that their identifiers have in BiGG, VMH, KEGG or MetaCyc, so a group may be only a fragment of its pathway.
Gene identifiers with a prefix, such as lzh:D1B17_04335, appear to be sequence matches in KEGG and can belong to other species.

1. 2-phenyl-1,3-propanediol monocarbamate:NAD+ oxidoreductase, EC 1.1.1.1
   2-Phenyl-1,3-propanediol monocarbamate + NAD ⇌ 3-Carbamoyl-2-phenylpropionaldehyde + NADH + H+  (cytosol)
   Genes: lzh:D1B17_04335

2. 4-hydroxy-5-phenyltetrahydro-1,3-oxazin-2-one:NAD+ oxidoreductase, EC 1.1.1.1
   4-Hydroxy-5-phenyltetrahydro-1,3-oxazin-2-one + NAD → 5-Phenyl-1,3-oxazinane-2,4-dione + NADH + H+  (cytosol)
   Genes: lzh:D1B17_04335

3. alcophosphamide:NAD+ oxidoreductase, EC 1.1.1.1
   Aldophosphamide + NADH + H+ ⇌ Alcophosphamide + NAD  (cytosol)
   Genes: lzh:D1B17_04335

Subsystem: Drug metabolism - cytochrome P450